Citric acid cycle in Enterococcus faecalis B2864
Subsystem of AGORA2 Enterococcus faecalis B2864, a genome-scale metabolic model of Enterococcus faecalis B2864, version 2.01. It holds 4 reactions and 6 genes.

- Citrate -> Acetate + Oxaloacetate in the cytosol. Citrate Lyase (EC 4.1.3.6), encoded by SOQ_RS04165 or SOQ_RS04160 or SOQ_RS04170.
- L-malate + Nicotinamide adenine dinucleotide <-> proton + Nicotinamide adenine dinucleotide - reduced + Oxaloacetate in the cytosol. Malate Dehydrogenase (EC 1.1.1.299, 1.1.1.37), encoded by 1157392.3.245_38.peg or 1157392.3.623_38.peg.
- Fumarate + Ubiquinol-8 -> Ubiquinone-8 + Succinate in the cytosol. fumarate reductase (EC 1.3.99.1), no gene assigned.
- Flavin adenine dinucleotide oxidized + Succinate <-> Flavin adenine dinucleotide reduced + Fumarate in the cytosol. succinate dehydrogenase (EC 1.3.5.2), encoded by SOQ_RS16715.